iECIAI39_1322 (pascalaldo/bigg_models_data): Transport, Outer Membrane Porin (part 1 of 2)
Organism: an organism or community that the file does not name
271 reactions and 7 genes.

1. (R)-Propane-1,2-diol transport via diffusion (extracellular to periplasm) (12PPDRtex)
   (R)-Propane-1,2-diol [extracellular space] <-> (R)-Propane-1,2-diol [periplasm]
   Genes: ECIAI39_0410 or ECIAI39_2218 or ECIAI39_1697 or ECIAI39_2352

2. (S)-Propane-1,2-diol transport via diffusion (extracellular to periplasm) (12PPDStex)
   (S)-Propane-1,2-diol [extracellular space] <-> (S)-Propane-1,2-diol [periplasm]
   Genes: ECIAI39_0410 or ECIAI39_2218 or ECIAI39_1697 or ECIAI39_2352

3. 23cAMP transport via diffusion (extracellular to periplasm) (23CAMPtex)
   2',3'-Cyclic AMP [extracellular space] <-> 2',3'-Cyclic AMP [periplasm]
   Genes: ECIAI39_0410 or ECIAI39_2218 or ECIAI39_1697 or ECIAI39_2352

4. 23cCMP transport via diffusion (extracellular to periplasm) (23CCMPtex)
   2',3'-Cyclic CMP [extracellular space] <-> 2',3'-Cyclic CMP [periplasm]
   Genes: ECIAI39_0410 or ECIAI39_2218 or ECIAI39_1697 or ECIAI39_2352

5. 23cGMP transport via diffusion (extracellular to periplasm) (23CGMPtex)
   2',3'-Cyclic GMP [extracellular space] <-> 2',3'-Cyclic GMP [periplasm]
   Genes: ECIAI39_0410 or ECIAI39_2218 or ECIAI39_1697 or ECIAI39_2352

6. 23cUMP transport via diffusion (extracellular to periplasm) (23CUMPtex)
   2',3'-Cyclic UMP [extracellular space] <-> 2',3'-Cyclic UMP [periplasm]
   Genes: ECIAI39_0410 or ECIAI39_2218 or ECIAI39_1697 or ECIAI39_2352

7. 2,3-diaminopropionate transport via diffusion (23DAPPAtex)
   2,3-diaminopropionate [extracellular space] <-> 2,3-diaminopropionate [periplasm]
   Genes: ECIAI39_0410 or ECIAI39_2218 or ECIAI39_1697 or ECIAI39_2352

8. meso-2,6-Diaminoheptanedioate transport via diffusion (extracellular to periplasm) (26DAHtex)
   meso-2,6-Diaminoheptanedioate [extracellular space] <-> meso-2,6-Diaminoheptanedioate [periplasm]
   Genes: ECIAI39_0410 or ECIAI39_2218 or ECIAI39_1697 or ECIAI39_2352

9. dihydroxyphenylacetaldehyde transport via diffusion (extracellular to periplasm) (34dhpactex)
   3,4-Dihydroxyphenylacetaldehyde [extracellular space] <-> 3,4-Dihydroxyphenylacetaldehyde [periplasm]
   Genes: ECIAI39_0410 or ECIAI39_2218 or ECIAI39_1697 or ECIAI39_2352

10. 3AMP transport via diffusion (extracellular to periplasm) (3AMPtex)
   3'-AMP [extracellular space] <-> 3'-AMP [periplasm]
   Genes: ECIAI39_0410 or ECIAI39_2218 or ECIAI39_1697 or ECIAI39_2352

11. 3CMP transport via diffusion (extracellular to periplasm) (3CMPtex)
   3'-cmp [extracellular space] <-> 3'-cmp [periplasm]
   Genes: ECIAI39_0410 or ECIAI39_2218 or ECIAI39_1697 or ECIAI39_2352

12. 3GMP transport via diffusion (extracellular to periplasm) (3GMPtex)
   3'-GMP [extracellular space] <-> 3'-GMP [periplasm]
   Genes: ECIAI39_2218 or ECIAI39_1697 or ECIAI39_2352 or ECIAI39_0410

13. 3-hydroxypropionate transport via diffusion (extracellular to periplasm) (3HPPtex)
   3-Hydroxypropanoate [extracellular space] <-> 3-Hydroxypropanoate [periplasm]
   Genes: ECIAI39_1697 or ECIAI39_2218 or ECIAI39_2352 or ECIAI39_0410

14. LalaDgluMdap (tripeptide) transport via diffusion (extracellular to periplasm) (3PEPTtex)
   L-alanine-D-glutamate-meso-2,6-diaminoheptanedioate [extracellular space] <-> L-alanine-D-glutamate-meso-2,6-diaminoheptanedioate [periplasm]
   Genes: ECIAI39_0410 or ECIAI39_2218 or ECIAI39_1697 or ECIAI39_2352

15. 3UMP transport via diffusion (extracellular to periplasm) (3UMPtex)
   3'-UMP [extracellular space] <-> 3'-UMP [periplasm]
   Genes: ECIAI39_0410 or ECIAI39_2218 or ECIAI39_1697 or ECIAI39_2352

16. 4-hydroxyphenylacetaldehyde transport via diffusion (extracellular to periplasm) (4HOXPACDtex)
   4-Hydroxyphenylacetaldehyde [extracellular space] <-> 4-Hydroxyphenylacetaldehyde [periplasm]
   Genes: ECIAI39_0410 or ECIAI39_2218 or ECIAI39_1697 or ECIAI39_2352

17. LalaDgluMdapDala (pentapeptide) transport via diffusion (extracellular to periplasm) (4PEPTtex)
   L-alanine-D-glutamate-meso-2,6-diaminoheptanedioate-D-alanine [extracellular space] <-> L-alanine-D-glutamate-meso-2,6-diaminoheptanedioate-D-alanine [periplasm]
   Genes: ECIAI39_0410 or ECIAI39_2218 or ECIAI39_1697 or ECIAI39_2352

18. 5-Dehydro-D-gluconate transport via diffusion (extracellular to periplasm) (5DGLCNtex)
   5-Dehydro-D-gluconate [extracellular space] <-> 5-Dehydro-D-gluconate [periplasm]
   Genes: ECIAI39_0410 or ECIAI39_2218 or ECIAI39_2352 or ECIAI39_1697

19. 5-Methylthio-D-ribose transport via proton diffusion (extracellular to periplasm) (5MTRtex)
   5-Methylthio-D-ribose [extracellular space] <-> 5-Methylthio-D-ribose [periplasm]
   Genes: ECIAI39_1697 or ECIAI39_2218 or ECIAI39_2352 or ECIAI39_0410

20. 4-aminobutyrate transport via diffusion (extracellular to periplasm) (ABUTtex)
   4-Aminobutanoate [extracellular space] <-> 4-Aminobutanoate [periplasm]
   Genes: ECIAI39_0410 or ECIAI39_2218 or ECIAI39_1697 or ECIAI39_2352

21. acetoacetate transport via diffusion (extracellular to periplasm) (ACACtex)
   Acetoacetate [extracellular space] <-> Acetoacetate [periplasm]
   Genes: ECIAI39_0410 or ECIAI39_2218 or ECIAI39_1697 or ECIAI39_2352

22. acetaldehyde transport via diffusion (extracellular to periplasm) (ACALDtex)
   Acetaldehyde [extracellular space] <-> Acetaldehyde [periplasm]
   Genes: ECIAI39_0410 or ECIAI39_2218 or ECIAI39_1697 or ECIAI39_2352

23. N-acetyl-D-galactosamine 1-phosphate transport via diffusion (extracellular to periplasm) (ACGAL1Ptex)
   N-Acetyl-D-galactosamine 1-phosphate [extracellular space] <-> N-Acetyl-D-galactosamine 1-phosphate [periplasm]
   Genes: ECIAI39_0410 or ECIAI39_2218 or ECIAI39_1697 or ECIAI39_2352

24. N-acetyl-D-galactosamine transport via diffusion (extracellular to periplasm) (ACGALtex)
   N-Acetyl-D-galactosamine [extracellular space] <-> N-Acetyl-D-galactosamine [periplasm]
   Genes: ECIAI39_0410 or ECIAI39_2218 or ECIAI39_1697 or ECIAI39_2352

25. N-acetyl-D-glucosamine 1-phosphate transport via diffusion (extracellular to periplasm) (ACGAM1Ptex)
   N-Acetyl-D-glucosamine 1-phosphate [extracellular space] <-> N-Acetyl-D-glucosamine 1-phosphate [periplasm]
   Genes: ECIAI39_0410 or ECIAI39_2218 or ECIAI39_1697 or ECIAI39_2352

26. N-Acetyl-D-glucosamine transport via diffusion (extracellular to periplasm) (ACGAtex)
   N-Acetyl-D-glucosamine [extracellular space] <-> N-Acetyl-D-glucosamine [periplasm]
   Genes: ECIAI39_0410 or ECIAI39_2218 or ECIAI39_1697 or ECIAI39_2352

27. N-acetyl-D-mannosamine transport via diffusion (extracellular to periplasm) (ACMANAtex)
   N-Acetyl-D-mannosamine [extracellular space] <-> N-Acetyl-D-mannosamine [periplasm]
   Genes: ECIAI39_0410 or ECIAI39_2218 or ECIAI39_1697 or ECIAI39_2352

28. N-acetylmuramate transport via diffusion (extracellular to periplasm) (ACMUMtex)
   N-Acetylmuramate [extracellular space] -> N-Acetylmuramate [periplasm]
   Genes: ECIAI39_0410 or ECIAI39_2218 or ECIAI39_1697 or ECIAI39_2352

29. O-Acetyl-L-serine transport via diffusion (extracellular to periplasm) (ACSERtex)
   O-Acetyl-L-serine [extracellular space] <-> O-Acetyl-L-serine [periplasm]
   Genes: ECIAI39_1697 or ECIAI39_2352 or ECIAI39_0410 or ECIAI39_2218

30. Acetate transport via diffusion (extracellular to periplasm) (ACtex)
   Acetate [extracellular space] <-> Acetate [periplasm]
   Genes: ECIAI39_0410 or ECIAI39_2218 or ECIAI39_1697 or ECIAI39_2352

31. adenine transport via diffusion (extracellular to periplasm) (ADEtex)
   Adenine [extracellular space] <-> Adenine [periplasm]
   Genes: ECIAI39_0410 or ECIAI39_2218 or ECIAI39_1697 or ECIAI39_2352

32. agmatine transport via diffusion (extracellular to periplasm) (AGMtex)
   Agmatine [extracellular space] <-> Agmatine [periplasm]
   Genes: ECIAI39_0410 or ECIAI39_2218 or ECIAI39_1697 or ECIAI39_2352

33. alpha-ketoglutarate transport via diffusion (extracellular to periplasm) (AKGtex)
   2-Oxoglutarate [extracellular space] <-> 2-Oxoglutarate [periplasm]
   Genes: ECIAI39_0410 or ECIAI39_2218 or ECIAI39_1697 or ECIAI39_2352

34. D-alanyl-D-alanine (DalaDala) transport via diffusion (extracellular to periplasm) (ALAALAtex)
   D-Alanyl-D-alanine [extracellular space] <-> D-Alanyl-D-alanine [periplasm]
   Genes: ECIAI39_0410 or ECIAI39_2218 or ECIAI39_1697 or ECIAI39_2352

35. L-alanine transport via diffusion (extracellular to periplasm) (ALAtex)
   L-Alanine [extracellular space] <-> L-Alanine [periplasm]
   Genes: ECIAI39_0410 or ECIAI39_2218 or ECIAI39_1697 or ECIAI39_2352

36. allantoin transport via diffusion (extracellular to periplasm) (ALLTNtex)
   Allantoin [extracellular space] <-> Allantoin [periplasm]
   Genes: ECIAI39_0410 or ECIAI39_2218 or ECIAI39_1697 or ECIAI39_2352

37. Allose transport via diffusion (extracellular to periplasm) (ALLtex)
   D-Allose [extracellular space] <-> D-Allose [periplasm]
   Genes: ECIAI39_0410 or ECIAI39_2218 or ECIAI39_1697 or ECIAI39_2352

38. AMP transport via diffusion (extracellular to periplasm) (AMPtex)
   AMP [extracellular space] <-> AMP [periplasm]
   Genes: ECIAI39_2352 or ECIAI39_2218 or ECIAI39_1697 or ECIAI39_0410

39. GlcNAc-anhMurNAc transport via diffusion (extracellular to periplasm) (ANHGMtex)
   N-Acetyl-D-glucosamine(anhydrous)N-Acetylmuramic acid [extracellular space] <-> N-Acetyl-D-glucosamine(anhydrous)N-Acetylmuramic acid [periplasm]
   Genes: ECIAI39_0410 or ECIAI39_2218 or ECIAI39_1697 or ECIAI39_2352

40. arbutin transport via diffusion (extracellular to periplasm) (ARBTtex)
   Arbutin [extracellular space] -> Arbutin [periplasm]
   Genes: ECIAI39_2352 or ECIAI39_1697 or ECIAI39_0410 or ECIAI39_2218

41. L-arabinose transport via diffusion (extracellular to periplasm) (ARBtex)
   L-Arabinose [extracellular space] <-> L-Arabinose [periplasm]
   Genes: ECIAI39_0410 or ECIAI39_2218 or ECIAI39_1697 or ECIAI39_2352

42. L-arginine transport via diffusion (extracellular to periplasm) (ARGtex)
   L-Arginine [extracellular space] <-> L-Arginine [periplasm]
   Genes: ECIAI39_0410 or ECIAI39_2218 or ECIAI39_1697 or ECIAI39_2352

43. L-ascorbate transport via diffusion (extracellular to periplasm) (ASCBtex)
   L-Ascorbate [extracellular space] <-> L-Ascorbate [periplasm]
   Genes: ECIAI39_0410 or ECIAI39_2218 or ECIAI39_1697 or ECIAI39_2352

44. L-asparagine transport via diffusion (extracellular to periplasm) (ASNtex)
   L-Asparagine [extracellular space] <-> L-Asparagine [periplasm]
   Genes: ECIAI39_0410 or ECIAI39_2218 or ECIAI39_1697 or ECIAI39_2352

45. arsenite transport via diffusion (extracellular to periplasm) (ASO3tex)
   arsenite [extracellular space] <-> arsenite [periplasm]
   Genes: ECIAI39_0410 or ECIAI39_2218 or ECIAI39_1697 or ECIAI39_2352

46. L-aspartate transport via diffusion (extracellular to periplasm) (ASPtex)
   L-Aspartate [extracellular space] <-> L-Aspartate [periplasm]
   Genes: ECIAI39_0410 or ECIAI39_2218 or ECIAI39_1697 or ECIAI39_2352

47. beta-alanine transport via diffusion (extracellular to periplasm) (BALAtex)
   beta-Alanine [extracellular space] <-> beta-Alanine [periplasm]
   Genes: ECIAI39_0410 or ECIAI39_2218 or ECIAI39_1697 or ECIAI39_2352

48. Biotin transport via diffusion (extracellular to periplasm) (BTNtex)
   Biotin [extracellular space] <-> Biotin [periplasm]
   Genes: ECIAI39_2352 or ECIAI39_1697 or ECIAI39_0410 or ECIAI39_2218

49. butanesulfonate transport via diffusion (extracellular to periplasm) (BUTSO3tex)
   butanesulfonate [extracellular space] <-> butanesulfonate [periplasm]
   Genes: ECIAI39_0410 or ECIAI39_2218 or ECIAI39_1697 or ECIAI39_2352

50. Butyrate transport via diffusion (extracellular to periplasm) (BUTtex)
   Butyrate (n-C4:0) [extracellular space] <-> Butyrate (n-C4:0) [periplasm]
   Genes: ECIAI39_0410 or ECIAI39_2218 or ECIAI39_1697 or ECIAI39_2352

51. calcium (Ca+2) transport via diffusion (extracellular to periplasm) (CA2tex), EC 3.6.3.8
   Calcium [extracellular space] <-> Calcium [periplasm]
   Genes: ECIAI39_0410 or ECIAI39_2218 or ECIAI39_1697 or ECIAI39_2352

52. cadmium (Cd+2) transport via diffusion (extracellular to periplasm) (CD2tex)
   Cadmium [extracellular space] <-> Cadmium [periplasm]
   Genes: ECIAI39_0410 or ECIAI39_2218 or ECIAI39_1697 or ECIAI39_2352

53. L-Cysteinylglycine transport via diffusion (extracellular to periplasm) (CGLYtex)
   Cys-Gly [extracellular space] <-> Cys-Gly [periplasm]
   Genes: ECIAI39_0410 or ECIAI39_2218 or ECIAI39_1697 or ECIAI39_2352

54. choline transport via diffusion (extracellular to periplasm) (CHLtex)
   Choline [extracellular space] <-> Choline [periplasm]
   Genes: ECIAI39_0410 or ECIAI39_2218 or ECIAI39_1697 or ECIAI39_2352

55. chitobiose transport via diffusion (extracellular to periplasm) (CHTBStex)
   N,N'-diacetylchitobiose [extracellular space] <-> N,N'-diacetylchitobiose [periplasm]
   Genes: ECIAI39_2352 or ECIAI39_2218 or ECIAI39_1697 or ECIAI39_0410

56. citrate transport via diffusion (extracellular to periplasm) (CITtex)
   Citrate [extracellular space] <-> Citrate [periplasm]
   Genes: ECIAI39_0410 or ECIAI39_2218 or ECIAI39_1697 or ECIAI39_2352

57. chloride (Cl-1) transport via diffusion (extracellular to periplasm) (CLtex)
   Chloride [extracellular space] <-> Chloride [periplasm]
   Genes: ECIAI39_0410 or ECIAI39_2218 or ECIAI39_1697 or ECIAI39_2352

58. CMP transport via diffusion (extracellular to periplasm) (CMPtex)
   CMP [extracellular space] <-> CMP [periplasm]
   Genes: ECIAI39_0410 or ECIAI39_2218 or ECIAI39_1697 or ECIAI39_2352

59. Chloramphenicol transport via diffusion (extracellular to periplasm) (CMtex)
   Chloramphenicol [extracellular space] <-> Chloramphenicol [periplasm]
   Genes: ECIAI39_1697 or ECIAI39_2352 or ECIAI39_2218 or ECIAI39_0410

60. CO2 transport via diffusion (extracellular to periplasm) (CO2tex)
   CO2 [extracellular space] <-> CO2 [periplasm]
   Genes: ECIAI39_0410 or ECIAI39_2218 or ECIAI39_1697 or ECIAI39_2352

61. cobalt (Co+2) transport via diffusion (extracellular to periplasm) (COBALT2tex)
   Co2+ [extracellular space] <-> Co2+ [periplasm]
   Genes: ECIAI39_0410 or ECIAI39_2218 or ECIAI39_1697 or ECIAI39_2352

62. D-carnitine transport via diffusion (extracellular to periplasm) (CRNDtex)
   D-Carnitine [extracellular space] <-> D-Carnitine [periplasm]
   Genes: ECIAI39_1697 or ECIAI39_2352 or ECIAI39_2218 or ECIAI39_0410

63. L-carnitine transport via diffusion (extracellular to periplasm) (CRNtex)
   L-Carnitine [extracellular space] <-> L-Carnitine [periplasm]
   Genes: ECIAI39_0410 or ECIAI39_2218 or ECIAI39_1697 or ECIAI39_2352

64. cytosine transport via diffusion (extracellular to periplasm) (CSNtex)
   Cytosine [extracellular space] <-> Cytosine [periplasm]
   Genes: ECIAI39_0410 or ECIAI39_2218 or ECIAI39_1697 or ECIAI39_2352

65. copper (Cu+2) transport via diffusion (extracellular to periplasm) (CU2tex)
   Cu2+ [extracellular space] <-> Cu2+ [periplasm]
   Genes: ECIAI39_2352 or ECIAI39_0410 or ECIAI39_2218 or ECIAI39_1697

66. copper (Cu+1) transport via diffusion (extracellular to periplasm) (CUtex)
   Cu+ [extracellular space] <-> Cu+ [periplasm]
   Genes: ECIAI39_0410 or ECIAI39_2218 or ECIAI39_1697 or ECIAI39_2352

67. Cyanide transport via diffusion (extracellular to periplasm) (CYANtex)
   Hydrogen cyanide [extracellular space] <-> Hydrogen cyanide [periplasm]
   Genes: ECIAI39_0410 or ECIAI39_2218 or ECIAI39_1697 or ECIAI39_2352

68. Cyanate transport via diffusion (extracellular to periplasm) (CYNTtex)
   Cyanate [extracellular space] <-> Cyanate [periplasm]
   Genes: ECIAI39_0410 or ECIAI39_2218 or ECIAI39_1697 or ECIAI39_2352

69. D-cysteine transport via diffusion (extracellular to periplasm) (CYSDtex)
   D-Cysteine [extracellular space] <-> D-Cysteine [periplasm]
   Genes: ECIAI39_0410 or ECIAI39_2218 or ECIAI39_1697 or ECIAI39_2352

70. L-cysteine transport via diffusion (extracellular to periplasm) (CYStex)
   L-Cysteine [extracellular space] <-> L-Cysteine [periplasm]
   Genes: ECIAI39_0410 or ECIAI39_2218 or ECIAI39_1697 or ECIAI39_2352

71. cytidine transport via diffusion (extracellular to periplasm) (CYTDtex)
   Cytidine [extracellular space] <-> Cytidine [periplasm]
   Genes: ECIAI39_0410 or ECIAI39_2218 or ECIAI39_1697 or ECIAI39_2352

72. D-lactate transport via diffusion (extracellular to periplasm) (D-LACtex)
   D-Lactate [extracellular space] <-> D-Lactate [periplasm]
   Genes: ECIAI39_0410 or ECIAI39_2218 or ECIAI39_1697 or ECIAI39_2352

73. D-Alanine transport via diffusion (extracellular to periplasm) (DALAtex)
   D-Alanine [extracellular space] <-> D-Alanine [periplasm]
   Genes: ECIAI39_0410 or ECIAI39_2218 or ECIAI39_1697 or ECIAI39_2352

74. dAMP transport via diffusion (extracellular to periplasm) (DAMPtex)
   dAMP [extracellular space] <-> dAMP [periplasm]
   Genes: ECIAI39_0410 or ECIAI39_2218 or ECIAI39_1697 or ECIAI39_2352

75. 1,5-Diaminopentane transport via diffusion (extracellular to periplasm) (DAPtex)
   1,5-Diaminopentane [extracellular space] <-> 1,5-Diaminopentane [periplasm]
   Genes: ECIAI39_0410 or ECIAI39_2218 or ECIAI39_1697 or ECIAI39_2352

76. Decanoate transport via diffusion (extracellular to periplasm) (DCAtex)
   Decanoate (n-C10:0) [extracellular space] <-> Decanoate (n-C10:0) [periplasm]
   Genes: ECIAI39_0410 or ECIAI39_2218 or ECIAI39_1697 or ECIAI39_2352

77. dCMP transport via diffusion (extracellular to periplasm) (DCMPtex)
   dCMP [extracellular space] <-> dCMP [periplasm]
   Genes: ECIAI39_0410 or ECIAI39_2218 or ECIAI39_1697 or ECIAI39_2352

78. 2-dehydro-3-deoxy-D-gluconate transport via diffusion (extracellular to periplasm) (DDGLCNtex)
   2-Dehydro-3-deoxy-D-gluconate [extracellular space] <-> 2-Dehydro-3-deoxy-D-gluconate [periplasm]
   Genes: ECIAI39_2218 or ECIAI39_1697 or ECIAI39_2352 or ECIAI39_0410

79. dGMP transport via diffusion (extracellular to periplasm) (DGMPtex)
   dGMP [extracellular space] <-> dGMP [periplasm]
   Genes: ECIAI39_0410 or ECIAI39_2218 or ECIAI39_1697 or ECIAI39_2352

80. deoxyguanosine transport via diffusion (extracellular to periplasm) (DGSNtex)
   Deoxyguanosine [extracellular space] <-> Deoxyguanosine [periplasm]
   Genes: ECIAI39_0410 or ECIAI39_2218 or ECIAI39_1697 or ECIAI39_2352

81. Dihydroxyacetone transport via diffusion (extracellular to periplasm) (DHAtex)
   Dihydroxyacetone [extracellular space] <-> Dihydroxyacetone [periplasm]
   Genes: ECIAI39_0410 or ECIAI39_2218 or ECIAI39_1697 or ECIAI39_2352

82. dIMP transport via diffusion (extracellular to periplasm) (DIMPtex)
   dIMP [extracellular space] <-> dIMP [periplasm]
   Genes: ECIAI39_0410 or ECIAI39_2218 or ECIAI39_1697 or ECIAI39_2352

83. deoxyinosine transport via diffusion (extracellular to periplasm) (DINStex)
   Deoxyinosine [extracellular space] <-> Deoxyinosine [periplasm]
   Genes: ECIAI39_0410 or ECIAI39_2218 or ECIAI39_1697 or ECIAI39_2352

84. Dimethyl sulfoxide transport via diffusion (extracellular to periplasm) (DMSOtex)
   Dimethyl sulfoxide [extracellular space] <-> Dimethyl sulfoxide [periplasm]
   Genes: ECIAI39_0410 or ECIAI39_2218 or ECIAI39_1697 or ECIAI39_2352

85. Dimethyl sulfide transport via diffusion (extracellular to periplasm) (DMStex)
   Dimethyl sulfide [extracellular space] <-> Dimethyl sulfide [periplasm]
   Genes: ECIAI39_0410 or ECIAI39_2218 or ECIAI39_1697 or ECIAI39_2352

86. dopamine transport via diffusion (extracellular to periplasm) (DOPAtex)
   Dopamine [extracellular space] <-> Dopamine [periplasm]
   Genes: ECIAI39_0410 or ECIAI39_2218 or ECIAI39_1697 or ECIAI39_2352

87. Doxorubicin transport via diffusion (extracellular to periplasm) (DOXRBCNtex)
   doxorubicin [extracellular space] <-> doxorubicin [periplasm]
   Genes: ECIAI39_1697 or ECIAI39_2352 or ECIAI39_2218 or ECIAI39_0410

88. D-serine transport via diffusion (extracellular to periplasm) (DSERtex)
   D-Serine [extracellular space] <-> D-Serine [periplasm]
   Genes: ECIAI39_0410 or ECIAI39_2218 or ECIAI39_1697 or ECIAI39_2352

89. dTMP transport via diffusion (extracellular to periplasm) (DTMPtex)
   dTMP [extracellular space] <-> dTMP [periplasm]
   Genes: ECIAI39_0410 or ECIAI39_2218 or ECIAI39_1697 or ECIAI39_2352

90. dUMP transport via diffusion (extracellular to periplasm) (DUMPtex)
   dUMP [extracellular space] <-> dUMP [periplasm]
   Genes: ECIAI39_0410 or ECIAI39_2218 or ECIAI39_1697 or ECIAI39_2352

91. ethanolamine transport via diffusion (extracellular) (ETHAtex)
   Ethanolamine [extracellular space] <-> Ethanolamine [periplasm]
   Genes: ECIAI39_0410 or ECIAI39_2218 or ECIAI39_1697 or ECIAI39_2352

92. ethanesulfonate transport via diffusion (extracellular to periplasm) (ETHSO3tex)
   ethanesulfonate [extracellular space] <-> ethanesulfonate [periplasm]
   Genes: ECIAI39_0410 or ECIAI39_2218 or ECIAI39_1697 or ECIAI39_2352

93. ethanol transport via diffusion (extracellular to periplasm) (ETOHtex)
   Ethanol [extracellular space] <-> Ethanol [periplasm]
   Genes: ECIAI39_0410 or ECIAI39_2218 or ECIAI39_1697 or ECIAI39_2352

94. fructose 6-phosphate transport via diffusion (extracellular to periplasm) (F6Ptex)
   D-Fructose 6-phosphate [extracellular space] <-> D-Fructose 6-phosphate [periplasm]
   Genes: ECIAI39_0410 or ECIAI39_2218 or ECIAI39_1697 or ECIAI39_2352

95. formaldehyde transport via diffusion (extracellular to periplasm) (FALDtex)
   Formaldehyde [extracellular space] <-> Formaldehyde [periplasm]
   Genes: ECIAI39_0410 or ECIAI39_2218 or ECIAI39_1697 or ECIAI39_2352

96. iron (II) transport via diffusion (extracellular to periplasm) (FE2tex)
   Fe2+ [extracellular space] <-> Fe2+ [periplasm]
   Genes: ECIAI39_0410 or ECIAI39_2218 or ECIAI39_1697 or ECIAI39_2352

97. iron (III) transport via diffusion (extracellular to periplasm) (FE3tex)
   Fe3+ [extracellular space] <-> Fe3+ [periplasm]
   Genes: ECIAI39_0410 or ECIAI39_2218 or ECIAI39_1697 or ECIAI39_2352

98. formate transport via diffusion (extracellular to periplasm) (FORtex)
   Formate [extracellular space] <-> Formate [periplasm]
   Genes: ECIAI39_0410 or ECIAI39_2218 or ECIAI39_1697 or ECIAI39_2352

99. fructoselysine transporter via diffusion (extracellular) (FRULYStex)
   fructoselysine [extracellular space] <-> fructoselysine [periplasm]
   Genes: ECIAI39_0410 or ECIAI39_2218 or ECIAI39_1697 or ECIAI39_2352

100. D-fructuronate transport via diffusion (extracellular) (FRUURtex)
   D-Fructuronate [extracellular space] <-> D-Fructuronate [periplasm]
   Genes: ECIAI39_0410 or ECIAI39_2218 or ECIAI39_1697 or ECIAI39_2352

101. D-fructose transport via diffusion (extracellular to periplasm) (FRUtex)
   D-Fructose [extracellular space] <-> D-Fructose [periplasm]
   Genes: ECIAI39_0410 or ECIAI39_2218 or ECIAI39_1697 or ECIAI39_2352

102. L-fucose transport via diffusion (extracellular to periplasm) (FUCtex)
   L-Fucose [extracellular space] <-> L-Fucose [periplasm]
   Genes: ECIAI39_0410 or ECIAI39_2218 or ECIAI39_1697 or ECIAI39_2352

103. Fumarate transport via diffusion (extracellular to periplasm) (FUMtex)
   Fumarate [extracellular space] <-> Fumarate [periplasm]
   Genes: ECIAI39_0410 or ECIAI39_2218 or ECIAI39_1697 or ECIAI39_2352

104. Fusidic acid transport via diffusion (extracellular to periplasm) (FUSAtex)
   fusidic acid [extracellular space] <-> fusidic acid [periplasm]
   Genes: ECIAI39_1697 or ECIAI39_2352 or ECIAI39_2218 or ECIAI39_0410

105. D-glucose 1-phosphate transport via diffusion (G1Ptex)
   D-Glucose 1-phosphate [extracellular space] <-> D-Glucose 1-phosphate [periplasm]
   Genes: ECIAI39_0410 or ECIAI39_2218 or ECIAI39_1697 or ECIAI39_2352

106. glycero-3-phosphocholine transport via diffusion (extracellular to periplasm) (G3PCtex)
   sn-Glycero-3-phosphocholine [extracellular space] <-> sn-Glycero-3-phosphocholine [periplasm]
   Genes: ECIAI39_0410 or ECIAI39_2218 or ECIAI39_1697 or ECIAI39_2352

107. glycero-3-phosphoethanolamine transport via diffusion (extracellular to periplasm) (G3PEtex)
   sn-Glycero-3-phosphoethanolamine [extracellular space] <-> sn-Glycero-3-phosphoethanolamine [periplasm]
   Genes: ECIAI39_2218 or ECIAI39_1697 or ECIAI39_2352 or ECIAI39_0410

108. glycerophoglycerol transport via diffusion (extracellular to periplasm) (G3PGtex)
   Glycerophosphoglycerol [extracellular space] <-> Glycerophosphoglycerol [periplasm]
   Genes: ECIAI39_0410 or ECIAI39_2218 or ECIAI39_1697 or ECIAI39_2352

109. glycero-3-phospho-1-inositol transport via diffusion (extracellular to periplasm) (G3PItex)
   sn-Glycero-3-phospho-1-inositol [extracellular space] <-> sn-Glycero-3-phospho-1-inositol [periplasm]
   Genes: ECIAI39_0410 or ECIAI39_2218 or ECIAI39_1697 or ECIAI39_2352

110. glycerophosphserine transport via diffusion (extracellular to periplasm) (G3PStex)
   Glycerophosphoserine [extracellular space] <-> Glycerophosphoserine [periplasm]
   Genes: ECIAI39_0410 or ECIAI39_2218 or ECIAI39_1697 or ECIAI39_2352

111. glucose 6-phosphate transport via diffusion (extracellular to periplasm) (G6Ptex)
   D-Glucose 6-phosphate [extracellular space] <-> D-Glucose 6-phosphate [periplasm]
   Genes: ECIAI39_0410 or ECIAI39_2218 or ECIAI39_1697 or ECIAI39_2352

112. D-galactose 1-phosphate transport via diffusion (extracellular to periplasm) (GAL1Ptex)
   alpha-D-Galactose 1-phosphate [extracellular space] <-> alpha-D-Galactose 1-phosphate [periplasm]
   Genes: ECIAI39_0410 or ECIAI39_2218 or ECIAI39_1697 or ECIAI39_2352

113. beta D-galactose transport via diffusion (extracellular to periplasm) (GALBDtex)
   beta D-Galactose [extracellular space] <-> beta D-Galactose [periplasm]
   Genes: ECIAI39_0410 or ECIAI39_2218 or ECIAI39_1697 or ECIAI39_2352

114. L-galactonate transport via diffusion (extracellular to periplasm) (GALCTNLtex)
   L-Galactonate [extracellular space] <-> L-Galactonate [periplasm]
   Genes: ECIAI39_2352 or ECIAI39_1697 or ECIAI39_2218 or ECIAI39_0410

115. D-galactonate transport via diffusion (extracellular to periplasm) (GALCTNtex)
   D-Galactonate [extracellular space] <-> D-Galactonate [periplasm]
   Genes: ECIAI39_0410 or ECIAI39_2218 or ECIAI39_1697 or ECIAI39_2352

116. D-galactarte transport via diffusion (extracellular to periplasm) (GALCTtex)
   D-Galactarate [extracellular space] <-> D-Galactarate [periplasm]
   Genes: ECIAI39_0410 or ECIAI39_2218 or ECIAI39_1697 or ECIAI39_2352

117. Galactitol transport via diffusion (extracellular to periplasm) (GALTtex)
   Galactitol [extracellular space] <-> Galactitol [periplasm]
   Genes: ECIAI39_0410 or ECIAI39_2218 or ECIAI39_1697 or ECIAI39_2352

118. D-galacturonate transport via diffusion (extracellular to periplasm) (GALURtex)
   D-Galacturonate [extracellular space] <-> D-Galacturonate [periplasm]
   Genes: ECIAI39_0410 or ECIAI39_2218 or ECIAI39_1697 or ECIAI39_2352

119. D-galactose transport via diffusion (extracellular to periplasm) (GALtex)
   D-Galactose [extracellular space] <-> D-Galactose [periplasm]
   Genes: ECIAI39_0410 or ECIAI39_2218 or ECIAI39_1697 or ECIAI39_2352

120. D-glucosamine 6-phosphate transport via diffusion (extracellular to periplasm) (GAMAN6Ptex)
   D-Glucosamine 6-phosphate [extracellular space] <-> D-Glucosamine 6-phosphate [periplasm]
   Genes: ECIAI39_0410 or ECIAI39_2218 or ECIAI39_1697 or ECIAI39_2352

121. D-glucosamine transport via diffusion (extracellular to periplasm) (GAMtex)
   D-Glucosamine [extracellular space] <-> D-Glucosamine [periplasm]
   Genes: ECIAI39_0410 or ECIAI39_2218 or ECIAI39_1697 or ECIAI39_2352

122. gamma-butyrobetaine transport via diffusion (extracellular to periplasm) (GBBTNtex)
   gamma-butyrobetaine [extracellular space] <-> gamma-butyrobetaine [periplasm]
   Genes: ECIAI39_0410 or ECIAI39_2218 or ECIAI39_1697 or ECIAI39_2352

123. GDP transport via diffusion (extracellular to periplasm) (GDPtex)
   GDP [extracellular space] <-> GDP [periplasm]
   Genes: ECIAI39_1697 or ECIAI39_2352 or ECIAI39_2218 or ECIAI39_0410

124. D-gluconate transport via diffusion (extracellular to periplasm) (GLCNtex)
   D-Gluconate [extracellular space] <-> D-Gluconate [periplasm]
   Genes: ECIAI39_0410 or ECIAI39_2218 or ECIAI39_1697 or ECIAI39_2352

125. D-glucarate transport via diffusion (extracellular to periplasm) (GLCRtex)
   D-Glucarate [extracellular space] <-> D-Glucarate [periplasm]
   Genes: ECIAI39_0410 or ECIAI39_2218 or ECIAI39_1697 or ECIAI39_2352

126. D-glucuronate 1-phosphate transport via diffusion (extracellular to periplasm) (GLCUR1Ptex)
   D-Glucuronate 1-phosphate [extracellular space] <-> D-Glucuronate 1-phosphate [periplasm]
   Genes: ECIAI39_0410 or ECIAI39_2218 or ECIAI39_1697 or ECIAI39_2352

127. D-glucuronat transport via diffusion (extracellular to periplasm) (GLCURtex)
   D-Glucuronate [extracellular space] <-> D-Glucuronate [periplasm]
   Genes: ECIAI39_0410 or ECIAI39_2218 or ECIAI39_1697 or ECIAI39_2352

128. glucose transport via diffusion (extracellular to periplasm) (GLCtex)
   D-Glucose [extracellular space] <-> D-Glucose [periplasm]
   Genes: ECIAI39_0410 or ECIAI39_2218 or ECIAI39_1697 or ECIAI39_2352

129. L-glutamine transport via diffusion (extracellular to periplasm) (GLNtex)
   L-Glutamine [extracellular space] <-> L-Glutamine [periplasm]
   Genes: ECIAI39_0410 or ECIAI39_2218 or ECIAI39_1697 or ECIAI39_2352

130. L-glutamate transport via diffusion (extracellular to periplasm) (GLUtex)
   L-Glutamate [extracellular space] <-> L-Glutamate [periplasm]
   Genes: ECIAI39_0410 or ECIAI39_2218 or ECIAI39_1697 or ECIAI39_2352

131. Glyceraldehyde transport via diffusion (extracellular to periplasm) (GLYALDtex)
   D-Glyceraldehyde [extracellular space] <-> D-Glyceraldehyde [periplasm]
   Genes: ECIAI39_0410 or ECIAI39_2218 or ECIAI39_1697 or ECIAI39_2352

132. Glycine betaine transport via diffusion (extracellular to periplasm) (GLYBtex)
   Glycine betaine [extracellular space] <-> Glycine betaine [periplasm]
   Genes: ECIAI39_0410 or ECIAI39_2218 or ECIAI39_1697 or ECIAI39_2352

133. Glycerol-2-phosphate transport via diffusion (extracellular to periplasm) (GLYC2Ptex)
   Glycerol 2-phosphate [extracellular space] <-> Glycerol 2-phosphate [periplasm]
   Genes: ECIAI39_2352 or ECIAI39_0410 or ECIAI39_2218 or ECIAI39_1697

134. Glycerol-3-phosphate transport via diffusion (extracellular to periplasm) (GLYC3Ptex)
   Glycerol 3-phosphate [extracellular space] <-> Glycerol 3-phosphate [periplasm]
   Genes: ECIAI39_0410 or ECIAI39_2218 or ECIAI39_1697 or ECIAI39_2352